biotin biosynthesis from 8-amino-7-oxononanoate I in an organism or community that the file does not name
Subsystem of output_pathwaytools_HS (PaulineGHG/aucomana), a genome-scale metabolic model of an organism or community that the file does not name. It holds 4 reactions and 4 genes.

1. adenosylmethionine-8-amino-7-oxononanoate transaminase
   S-adenosyl-L-methionine + (8S)-8-amino-7-oxononanoate ⇌ S-adenosyl-4-methylsulfanyl-2-oxobutanoate + (7R,8S)-diaminononanoate  (cytosol)
   Genes: CP000802_1_0825

2. dethiobiotin synthase
   (7R,8S)-diaminononanoate + CO2 + ATP → dethiobiotin + phosphate + ADP + 3 H+  (cytosol)
   Genes: (CP000802_1_1659) or (CP000802_1_0829)

3. biotin synthase
   S-adenosyl-L-methionine + a sulfurated + dethiobiotin + 2 a reduced [2Fe-2S] ferredoxin + H+ → an unsulfurated + 4,5-secobiotin + 5'-deoxyadenosine + L-methionine + 2 an oxidized [2Fe-2S] ferredoxin  (cytosol)
   Genes: CP000802_1_0826

4. biotin synthase
   S-adenosyl-L-methionine + 4,5-secobiotin → biotin + 5'-deoxyadenosine + L-methionine + H+  (cytosol)
   Genes: CP000802_1_0826